Cardiolipin Biosynthesis CL(i-15:0/16:0/17:0/i-17:0) (SMP0235925, PW237670)

Organism: Homo sapiens
Category: Metabolite Pathway / Metabolic

Description:
Cardiolipin (CL) is an important component of the inner mitochondrial membrane where it constitutes about 20% of the total lipid composition. It is essential for the optimal function of numerous enzymes that are involved in mitochondrial energy metabolism (Wikipedia). Cardiolipin biosynthesis occurs mainly in the mitochondria, but there also exists an alternative synthesis route for CDP-diacylglycerol that takes place in the endoplasmic reticulum. This second route may supplement this pathway. All membrane-localized enzymes are coloured dark green in the image. First, dihydroxyacetone phosphate (or glycerone phosphate) from glycolysis is used by the cytosolic enzyme glycerol-3-phosphate dehydrogenase [NAD(+)] to synthesize sn-glycerol 3-phosphate. Second, the mitochondrial outer membrane enzyme glycerol-3-phosphate acyltransferase esterifies an acyl-group to the sn-1 position of sn-glycerol 3-phosphate to form 1-acyl-sn-glycerol 3-phosphate (lysophosphatidic acid or LPA). Third, the enzyme 1-acyl-sn-glycerol-3-phosphate acyltransferase converts LPA into phosphatidic acid (PA or 1,2-diacyl-sn-glycerol 3-phosphate) by esterifying an acyl-group to the sn-2 position of the glycerol backbone. PA is then transferred to the inner mitochondrial membrane to continue cardiolipin synthesis. Fourth, magnesium-dependent phosphatidate cytidylyltransferase catalyzes the conversion of PA into CDP-diacylglycerol. Fifth, CDP-diacylglycerol--glycerol-3-phosphate 3-phosphatidyltransferase synthesizes phosphatidylglycerophosphate (PGP). Sixth, phosphatidylglycerophosphatase and protein-tyrosine phosphatase dephosphorylates PGP to form phosphatidylglycerol (PG). Last, cardiolipin synthase catalyzes the synthesis of cardiolipin by transferring a phosphatidyl group from a second CDP-diacylglycerol to PG. It requires a divalent metal cation cofactor.

Reactions among these elements:
1. Dihydroxyacetone phosphate + NADH => Glycerol 3-phosphate + NAD; catalysed by Glycerol-3-phosphate dehydrogenase [NAD(+)], cytoplasmic (GPD1)
2. Isopentadecanoyl-CoA + Glycerol 3-phosphate => Coenzyme A + LysoPA(i-15:0/0:0); catalysed by Glycerol-3-phosphate acyltransferase

Proteins:
Glycerol-3-phosphate dehydrogenase [NAD(+)], cytoplasmic (GPD1, P21695); 1-Acyl-sn-glycerol-3-phosphate acyltransferase epsilon (AGPAT5, Q9NUQ2); Phosphatidate cytidylyltransferase 2 (CDS2, O95674); CDP-diacylglycerol--glycerol-3-phosphate 3-phosphatidyltransferase, mitochondrial (PGS1, Q32NB8); Phosphatidylglycerophosphatase and protein-tyrosine phosphatase 1 (PTPMT1, Q8WUK0); Cardiolipin synthase (CRLS1, Q9UJA2); Glycerol-3-phosphate acyltransferase

Genes in the diagram:
GPAM

Metabolites:
Coenzyme A; Cytidine monophosphate; Cytidine triphosphate; Dihydroxyacetone phosphate; Glycerol 3-phosphate; Hydrogen Ion; Isopentadecanoyl-CoA; LysoPA(i-15:0/0:0); NAD; NADH; PA(i-15:0/16:0); PG(16:0/16:0); Phosphate; Pyrophosphate; Water

References:
PMID 16678169, PMID 21173190, PMID 22409430, PMID 16460752, PMID 24549054, PMID 7772607, PMID 14702039, PMID 17974005